A KEGG organism pathway
Organism: Bombus impatiens (common eastern bumble bee) (Eukaryotes > Animals > Insects > Hymenoptera)
Derived from the reference map by orthology, which does not show that the pathway is active here.

Reaction sequence 1
Step 1: ADP => dADP. dADP + Thioredoxin disulfide + H2O <=> Thioredoxin + ADP (R02017, EC 1.17.4.1). Catalysed by ribonucleoside-diphosphate reductase subunit M1: RnrL (100747811); ribonucleoside-diphosphate reductase subunit M2: RnrS (100741599).
Step 2: dADP <=> dATP. ATP + dADP <=> ADP + dATP (R01137, EC 2.7.4.6). Catalysed by nucleoside-diphosphate kinase: 100741292, nmdyn-D7 (100742782), awd (100743770).
Step 3: New starting compound: GDP => dGDP. dGDP + Thioredoxin disulfide + H2O <=> GDP + Thioredoxin (R02019, EC 1.17.4.1). Catalysed by ribonucleoside-diphosphate reductase subunit M1: RnrL; ribonucleoside-diphosphate reductase subunit M2: RnrS.
Step 4: dGDP <=> dGTP. ATP + dGDP <=> ADP + dGTP (R01857, EC 2.7.4.6). Catalysed by nucleoside-diphosphate kinase: 100741292, nmdyn-D7, awd.
Step 5: New starting compound: CDP => dCDP. dCDP + Thioredoxin disulfide + H2O <=> Thioredoxin + CDP (R02024, EC 1.17.4.1). Catalysed by ribonucleoside-diphosphate reductase subunit M1: RnrL; ribonucleoside-diphosphate reductase subunit M2: RnrS.
Step 6: dCDP <=> dCTP. ATP + dCDP <=> ADP + dCTP (R02326, EC 2.7.4.6). Catalysed by nucleoside-diphosphate kinase: 100741292, nmdyn-D7, awd.
Step 7: New starting compound: UDP <=> dUDP. dUDP + Thioredoxin disulfide + H2O <=> Thioredoxin + UDP (R02018, EC 1.17.4.1). Catalysed by ribonucleoside-diphosphate reductase subunit M1: RnrL; ribonucleoside-diphosphate reductase subunit M2: RnrS.
Step 8: dUDP <=> dUTP. ATP + dUDP <=> ADP + dUTP (R02331, EC 2.7.4.6). Catalysed by nucleoside-diphosphate kinase: 100741292, nmdyn-D7, awd.

Reaction sequence 2
Step 1: AMP => IMP. AMP + H2O <=> IMP + Ammonia (R00181, EC 3.5.4.6). Catalysed by AMP deaminase: AMPdeam (100743683).
Step 2: IMP => Inosine. IMP + H2O <=> Inosine + Orthophosphate (R01126, EC 3.1.3.5). Catalysed by 5'-nucleotidase: Nt5b (100745806); 5'-nucleotidase: 100742117.
Step 3: From the substrate of step 1: AMP => Adenosine. AMP + H2O <=> Adenosine + Orthophosphate (R00183, EC 3.1.3.5). Catalysed by 5'-nucleotidase: Nt5b; 5'-nucleotidase: 100742117.
Step 4: Adenosine => Inosine. Adenosine + H2O <=> Inosine + Ammonia (R01560, EC 3.5.4.4). Catalysed by adenosine deaminase CECR1: 105682166.
Step 5: Inosine <=> Hypoxanthine. Inosine + Orthophosphate <=> Hypoxanthine + alpha-D-Ribose 1-phosphate (R01863, EC 2.4.2.1). Catalysed by purine-nucleoside phosphorylase: 100746815.
Step 6: Hypoxanthine => Xanthine. Hypoxanthine + NAD+ + H2O <=> Xanthine + NADH + H+ (R01768, EC 1.17.1.4). Catalysed by xanthine dehydrogenase/oxidase: 100741462, ry (100745073). Alternatively: Hypoxanthine + Oxygen + H2O <=> Xanthine + Hydrogen peroxide (R01769, EC 1.17.3.2). Catalysed by xanthine dehydrogenase/oxidase: 100741462, ry.
Step 7: Xanthine => Urate. Xanthine + NAD+ + H2O <=> Urate + NADH + H+ (R02103, EC 1.17.1.4). Catalysed by xanthine dehydrogenase/oxidase: 100741462, ry. Alternatively: Xanthine + H2O + Oxygen <=> Urate + Hydrogen peroxide (R02107, EC 1.17.3.2). Catalysed by xanthine dehydrogenase/oxidase: 100741462, ry.

Reaction sequence 3
Step 1: IMP => N6-(1,2-Dicarboxyethyl)-AMP. GTP + IMP + L-Aspartate <=> GDP + Orthophosphate + N6-(1,2-Dicarboxyethyl)-AMP (R01135, EC 6.3.4.4). Catalysed by adenylosuccinate synthase: Adss (100750212).
Step 2: N6-(1,2-Dicarboxyethyl)-AMP => AMP. N6-(1,2-Dicarboxyethyl)-AMP <=> Fumarate + AMP (R01083, EC 4.3.2.2). Catalysed by adenylosuccinate lyase: Adsl (100744099).
Step 3: AMP <=> ADP. ATP + AMP <=> 2 ADP (R00127, EC 2.7.4.3). Catalysed by adenylate kinase: Ak2 (100740694), Ak1 (100742577), 100746580; adenylate kinase: Ak6 (100748491). Alternatively: Nucleoside triphosphate + AMP <=> NDP + ADP (R00333, EC 2.7.4.10). Catalysed by nucleoside-triphosphate--adenylate kinase: Ak3 (100742201).
Step 4: ADP <=> ATP. ATP + NDP <=> ADP + Nucleoside triphosphate (R00331, EC 2.7.4.6). Catalysed by nucleoside-diphosphate kinase: 100741292, nmdyn-D7, awd.

Reaction sequence 4
Step 1: IMP => Xanthosine 5'-phosphate. IMP + NAD+ + H2O <=> Xanthosine 5'-phosphate + NADH + H+ (R01130, EC 1.1.1.205). Catalysed by IMP dehydrogenase: 100743635, ras (100749567).
Step 2: Xanthosine 5'-phosphate => GMP. ATP + Xanthosine 5'-phosphate + Ammonia <=> AMP + Diphosphate + GMP (R01230, EC 6.3.5.2). Catalysed by GMP synthase (glutamine-hydrolysing): bur (100746162). Alternatively: ATP + Xanthosine 5'-phosphate + L-Glutamine + H2O <=> AMP + Diphosphate + GMP + L-Glutamate (R01231, EC 6.3.5.2). Catalysed by GMP synthase (glutamine-hydrolysing): bur.
Step 3: GMP <=> GDP. ATP + GMP <=> ADP + GDP (R00332, EC 2.7.4.8). Catalysed by guanylate kinase: 100746744.
Step 4: GDP <=> GTP. ATP + GDP <=> ADP + GTP (R00330, EC 2.7.4.6). Catalysed by nucleoside-diphosphate kinase: 100741292, nmdyn-D7, awd.

Reaction sequence 5
Step 1: UMP <=> UDP. ATP + UMP <=> ADP + UDP (R00158, EC 2.7.4.14). Catalysed by UMP-CMP kinase: Dak1 (100741048).
Step 2: UDP <=> UTP. ATP + UDP <=> ADP + UTP (R00156, EC 2.7.4.6). Catalysed by nucleoside-diphosphate kinase: 100741292, nmdyn-D7, awd.
Step 3: UTP => CTP. ATP + UTP + Ammonia <=> ADP + Orthophosphate + CTP (R00571, EC 6.3.4.2). Catalysed by CTP synthase: Ctps (100744248). Alternatively: ATP + UTP + L-Glutamine + H2O <=> ADP + Orthophosphate + CTP + L-Glutamate (R00573, EC 6.3.4.2). Catalysed by CTP synthase: Ctps.
Step 4: CTP <=> CDP. ATP + CDP <=> ADP + CTP (R00570, EC 2.7.4.6). Catalysed by nucleoside-diphosphate kinase: 100741292, nmdyn-D7, awd.

Reaction sequence 6
Step 1: GMP => Guanosine. GMP + H2O <=> Guanosine + Orthophosphate (R01227, EC 3.1.3.5). Catalysed by 5'-nucleotidase: Nt5b; 5'-nucleotidase: 100742117.
Step 2: Guanosine <=> Guanine. Guanosine + Orthophosphate <=> Guanine + alpha-D-Ribose 1-phosphate (R02147, EC 2.4.2.1). Catalysed by purine-nucleoside phosphorylase: 100746815.
Step 3: Guanine => Xanthine. Guanine + H2O <=> Xanthine + Ammonia (R01676, EC 3.5.4.3). Catalysed by guanine deaminase: DhpD (100749035).
Step 4: Xanthine => Urate. Reaction R02103 (100741462, ry), as in step 7 of reaction sequence 2. Alternatively: Reaction R02107 (100741462, ry), as in step 7 of reaction sequence 2.

Reaction sequence 7 (genes listed for only part of it)
Step 1: UDP <=> dUDP. Reaction R02018 (RnrL, RnrS), as in step 7 of reaction sequence 1.
Step 2: dUDP <=> dUTP. Reaction R02331 (100741292, nmdyn-D7, awd), as in step 8 of reaction sequence 1.
Step 3: dUTP => dUMP. Reaction R02100. No gene is listed for this step.
Step 4: dUMP => dTMP. dUMP + 5,10-Methylenetetrahydrofolate <=> Dihydrofolate + dTMP (R02101, EC 2.1.1.45). Catalysed by thymidylate synthase: Ts (105680741).
Step 5: dTMP => dTDP. ATP + dTMP <=> ADP + dTDP (R02094, EC 2.7.4.9). Catalysed by dTMP kinase: 100746703.
Step 6: dTDP <=> dTTP. ATP + dTDP <=> ADP + dTTP (R02093, EC 2.7.4.6). Catalysed by nucleoside-diphosphate kinase: 100741292, nmdyn-D7, awd.

Further reactions
Adenine <=> AMP. AMP + Diphosphate <=> Adenine + 5-Phospho-alpha-D-ribose 1-diphosphate (R00190, EC 2.4.2.7). Catalysed by adenine phosphoribosyltransferase: Aprt (100746243).
GDP => GMP. GDP + H2O <=> GMP + Orthophosphate (R00328, EC 3.6.1.6). Catalysed by ectonucleoside triphosphate diphosphohydrolase 5/6: 100743904; soluble calcium-activated nucleotidase 1: 100748276.
GMP => IMP. IMP + Ammonia + NADP+ <=> GMP + NADPH + H+ (R01134, EC 1.7.1.7). Catalysed by GMP reductase: 100741427.
Deoxyguanosine => dGMP. ATP + Deoxyguanosine <=> ADP + dGMP (R01967, EC 2.7.1.145). Catalysed by deoxynucleoside kinase: dnk (100744576).
dGMP => Deoxyguanosine. dGMP + H2O <=> Deoxyguanosine + Orthophosphate (R01968, EC 3.1.3.5, 3.1.3.89). Catalysed by 5'-nucleotidase: Nt5b; 5'-deoxynucleotidase: 100741512; 5'-nucleotidase: 100742117.
Deoxyguanosine <=> Guanine. Deoxyguanosine + Orthophosphate <=> Guanine + 2-Deoxy-D-ribose 1-phosphate (R01969, EC 2.4.2.1). Catalysed by purine-nucleoside phosphorylase: 100746815.
dGMP <=> dGDP. ATP + dGMP <=> ADP + dGDP (R02090, EC 2.7.4.8). Catalysed by guanylate kinase: 100746744.
UMP => Uridine. UMP + H2O <=> Uridine + Orthophosphate (R00963, EC 3.1.3.5). Catalysed by 5'-nucleotidase: Nt5b; 5'-nucleotidase: 100742117.
Uridine => UMP. ATP + Uridine <=> ADP + UMP (R00964, EC 2.7.1.48). Catalysed by uridine kinase: l(2)k01209 (100742223), Uck (100749651).
Uridine => UMP. GTP + Uridine <=> GDP + UMP (R00968, EC 2.7.1.48). Catalysed by uridine kinase: l(2)k01209, Uck.
Uridine <=> Uracil. Uridine + Orthophosphate <=> Uracil + alpha-D-Ribose 1-phosphate (R01876, EC 2.4.2.3). Catalysed by uridine phosphorylase: 100744007.
CMP => Cytidine. CMP + H2O <=> Cytidine + Orthophosphate (R00511, EC 3.1.3.5, 3.1.3.91). Catalysed by 5'-nucleotidase: Nt5b; 5'-nucleotidase: 100742117; 7-methylguanosine nucleotidase: cN-IIIB (100748603).
Cytidine => CMP. ATP + Cytidine <=> ADP + CMP (R00513, EC 2.7.1.48). Catalysed by uridine kinase: l(2)k01209, Uck.
CMP <=> CDP. ATP + CMP <=> ADP + CDP (R00512, EC 2.7.4.14). Catalysed by UMP-CMP kinase: Dak1.
Cytidine => CMP. GTP + Cytidine <=> GDP + CMP (R00517, EC 2.7.1.48). Catalysed by uridine kinase: l(2)k01209, Uck.
Cytidine => Uridine. Cytidine + H2O <=> Uridine + Ammonia (R01878, EC 3.5.4.5). Catalysed by cytidine deaminase: 100749992.
dCMP => dUMP. dCMP + H2O <=> dUMP + Ammonia (R01663, EC 3.5.4.12). Catalysed by dCMP deaminase: 100741351.
dUMP => dUDP. ATP + dUMP <=> ADP + dUDP (R02098, EC 2.7.4.9). Catalysed by dTMP kinase: 100746703.
dUMP => Deoxyuridine. dUMP + H2O <=> Deoxyuridine + Orthophosphate (R02102, EC 3.1.3.5, 3.1.3.89). Catalysed by 5'-nucleotidase: Nt5b; 5'-deoxynucleotidase: 100741512; 5'-nucleotidase: 100742117.
Deoxyuridine => dUMP. ATP + Deoxyuridine <=> ADP + dUMP (R02099, EC 2.7.1.145). Catalysed by deoxynucleoside kinase: dnk.
dCMP => Deoxycytidine. dCMP + H2O <=> Deoxycytidine + Orthophosphate (R01664, EC 3.1.3.5, 3.1.3.89). Catalysed by 5'-nucleotidase: Nt5b; 5'-deoxynucleotidase: 100741512; 5'-nucleotidase: 100742117.
Deoxycytidine => dCMP. ATP + Deoxycytidine <=> ADP + dCMP (R01666, EC 2.7.1.145). Catalysed by deoxynucleoside kinase: dnk.
dCMP <=> dCDP. ATP + dCMP <=> ADP + dCDP (R01665, EC 2.7.4.14). Catalysed by UMP-CMP kinase: Dak1.
Deoxycytidine => Deoxyuridine. Deoxycytidine + H2O <=> Deoxyuridine + Ammonia (R02485, EC 3.5.4.5). Catalysed by cytidine deaminase: 100749992.
dTMP => Thymidine. dTMP + H2O <=> Thymidine + Orthophosphate (R01569, EC 3.1.3.5, 3.1.3.89). Catalysed by 5'-nucleotidase: Nt5b; 5'-deoxynucleotidase: 100741512; 5'-nucleotidase: 100742117.
Thymidine => dTMP. ATP + Thymidine <=> ADP + dTMP (R01567, EC 2.7.1.145). Catalysed by deoxynucleoside kinase: dnk.
Adenosine <=> AMP. ATP + Adenosine <=> ADP + AMP (R00185, EC 2.7.1.20). Catalysed by adenosine kinase: 100743628, Adk2 (100747571).
Adenosine <=> Adenine. Adenosine + Orthophosphate <=> Adenine + alpha-D-Ribose 1-phosphate (R01561, EC 2.4.2.1). Catalysed by purine-nucleoside phosphorylase: 100746815.
Xanthosine 5'-phosphate => Xanthosine. Xanthosine 5'-phosphate + H2O <=> Xanthosine + Orthophosphate (R02719, EC 3.1.3.5). Catalysed by 5'-nucleotidase: Nt5b; 5'-nucleotidase: 100742117.
Xanthosine <=> Xanthine. Xanthosine + Orthophosphate <=> Xanthine + alpha-D-Ribose 1-phosphate (R02297, EC 2.4.2.1). Catalysed by purine-nucleoside phosphorylase: 100746815.
ATP => ADP. ATP + H2O <=> ADP + Orthophosphate (R00086, EC 3.6.1.15). Catalysed by nucleoside-triphosphatase: 105681498.
XTP => Xanthosine 5'-phosphate. XTP + H2O <=> Xanthosine 5'-phosphate + Diphosphate (R02720, EC 3.6.1.66). Catalysed by XTP/dITP diphosphohydrolase: 100747909.
dIDP <=> dITP. ATP + dIDP <=> ADP + dITP (R03530, EC 2.7.4.6). Catalysed by nucleoside-diphosphate kinase: 100741292, nmdyn-D7, awd.
dITP => 2'-Deoxyinosine 5'-phosphate. dITP + H2O <=> 2'-Deoxyinosine 5'-phosphate + Diphosphate (R03531, EC 3.6.1.66). Catalysed by XTP/dITP diphosphohydrolase: 100747909.
2'-Deoxyinosine 5'-phosphate => Deoxyinosine. 2'-Deoxyinosine 5'-phosphate + H2O <=> Deoxyinosine + Orthophosphate (R12958, EC 3.1.3.5, 3.1.3.89). Catalysed by 5'-nucleotidase: Nt5b; 5'-deoxynucleotidase: 100741512; 5'-nucleotidase: 100742117.
Deoxyinosine <=> Hypoxanthine. Deoxyinosine + Orthophosphate <=> Hypoxanthine + 2-Deoxy-D-ribose 1-phosphate (R02748, EC 2.4.2.1). Catalysed by purine-nucleoside phosphorylase: 100746815.
IDP <=> ITP. ATP + IDP <=> ADP + ITP (R00722, EC 2.7.4.6). Catalysed by nucleoside-diphosphate kinase: 100741292, nmdyn-D7, awd.
IDP => IMP. IDP + H2O <=> IMP + Orthophosphate (R00961, EC 3.6.1.6). Catalysed by ectonucleoside triphosphate diphosphohydrolase 5/6: 100743904; soluble calcium-activated nucleotidase 1: 100748276.
dAMP <=> dADP. ATP + dAMP <=> ADP + dADP (R01547, EC 2.7.4.3). Catalysed by adenylate kinase: Ak2, Ak1, 100746580; adenylate kinase: Ak6.
dAMP => Deoxyadenosine. dAMP + H2O <=> Deoxyadenosine + Orthophosphate (R02088, EC 3.1.3.5, 3.1.3.89). Catalysed by 5'-nucleotidase: Nt5b; 5'-deoxynucleotidase: 100741512; 5'-nucleotidase: 100742117.
Deoxyadenosine => dAMP. ATP + Deoxyadenosine <=> ADP + dAMP (R02089, EC 2.7.1.145). Catalysed by deoxynucleoside kinase: dnk.
Deoxyadenosine => Deoxyinosine. Deoxyadenosine + H2O <=> Deoxyinosine + Ammonia (R02556, EC 3.5.4.4). Catalysed by adenosine deaminase CECR1: 105682166.
Deoxyadenosine <=> Adenine. Deoxyadenosine + Orthophosphate <=> Adenine + 2-Deoxy-D-ribose 1-phosphate (R02557, EC 2.4.2.1). Catalysed by purine-nucleoside phosphorylase: 100746815.

This pathway is Nucleotide metabolism - Bombus impatiens (common eastern bumble bee).
KEGG pathway bim01232
Class: Pathway map

Modules complete in this genome
Adenine ribonucleotide biosynthesis, IMP => ADP,ATP (M00049)
Guanine ribonucleotide biosynthesis, IMP => GDP,GTP (M00050)
Pyrimidine ribonucleotide biosynthesis, UMP => UDP/UTP,CDP/CTP (M00052)
Deoxyribonucleotide biosynthesis, ADP/GDP/CDP/UDP => dATP/dGTP/dCTP/dUTP (M00053)
Guanine ribonucleotide degradation, GMP => Urate (M00959)
Adenine ribonucleotide degradation, AMP => Urate (M00958)
